One subsystem of SRR9274718.asm1 (Gibbons-Lab/2021_microbiome_course_data), a genome-scale metabolic model of an organism or community that the file does not name: 5 reactions and 3 genes.
The model file names no subsystems; reactions are grouped by the subsystem or pathway that their identifiers have in BiGG, VMH, KEGG or MetaCyc, so a group may be only a fragment of its pathway.

- H2O + Thiamin monophosphate => Phosphate + Thiamin in the cytosol. Thiamin phosphatase (EC 3.1.3.2), no gene assigned.
- ATP + Thiamin => AMP + H+ + Thiamine diphosphate in the cytosol. Thiamine diphosphokinase (EC 2.7.6.2), encoded by k141_34_134.
- H2O + Thiamin => 4-Amino-5-hydroxymethyl-2-methylpyrimidine + 4-Methyl-5-(2-hydroxyethyl)-thiazole + H+ in the cytosol. Thiaminase (EC 3.5.99.2), encoded by k141_29_183.
- L-Cysteine + 1-deoxy-D-xylulose + Oxidized ferredoxin + L-Tyrosine => 4-Hydroxy-benzyl alcohol + 4-Methyl-5-(2-hydroxyethyl)-thiazole + CO2 + Reduced ferredoxin + H2O + 2 H+ + Ammonium + Pyruvate in the cytosol. Thiazole synthesis from xylulose, encoded by k141_6_440.
- 5-amino-1-(5-phospho-D-ribosyl)imidazole + 2 H+ => 4-Amino-5-hydroxymethyl-2-methylpyrimidine + Glycolaldehyde + Phosphate in the cytosol. 4 amino 5 hydroxymethyl 2 methylpyrimidine synthetase, no gene assigned.

Genes: k141_6_440, k141_34_134, k141_29_183

Subsystem: Thiamine metabolism